A KEGG organism pathway
Organism: Limosilactobacillus pontis (Prokaryotes > Bacteria > Bacilli > Limosilactobacillus)
The steps and any description are KEGG's general ones. This genome's genes are matched to them by orthology.

[Reaction sequence 1]
(1) UMP <=> UDP. ATP + UMP <=> ADP + UDP (R00158, EC 2.7.4.22). Catalysed by uridylate kinase: LP475_03525.
(2) UDP <=> UTP. ATP + UDP <=> ADP + UTP (R00156, EC 2.7.4.6). Catalysed by nucleoside-diphosphate kinase: LP475_01110.
(3) UTP => CTP. ATP + UTP + Ammonia <=> ADP + Orthophosphate + CTP (R00571, EC 6.3.4.2). Catalysed by CTP synthase: LP475_01295. Alternatively: ATP + UTP + L-Glutamine + H2O <=> ADP + Orthophosphate + CTP + L-Glutamate (R00573, EC 6.3.4.2). Catalysed by CTP synthase: LP475_01295.
(4) CTP <=> CDP. ATP + CDP <=> ADP + CTP (R00570, EC 2.7.4.6). Catalysed by nucleoside-diphosphate kinase: LP475_01110.

[Reaction sequence 2]
(1) Pantothenate => D-4'-Phosphopantothenate. ATP + Pantothenate <=> ADP + D-4'-Phosphopantothenate (R03018, EC 2.7.1.33). Catalysed by type I pantothenate kinase: LP475_07230.
(2) D-4'-Phosphopantothenate => (R)-4'-Phosphopantothenoyl-L-cysteine. CTP + D-4'-Phosphopantothenate + L-Cysteine <=> CMP + Diphosphate + (R)-4'-Phosphopantothenoyl-L-cysteine (R04231, EC 6.3.2.5). Catalysed by phosphopantothenoylcysteine decarboxylase / phosphopantothenate---cysteine ligase: coaBC (LP475_05470).
(3) (R)-4'-Phosphopantothenoyl-L-cysteine => Pantetheine 4'-phosphate. (R)-4'-Phosphopantothenoyl-L-cysteine <=> Pantetheine 4'-phosphate + CO2 (R03269, EC 4.1.1.36). Catalysed by phosphopantothenoylcysteine decarboxylase / phosphopantothenate---cysteine ligase: coaBC.
(4) Pantetheine 4'-phosphate => Dephospho-CoA. ATP + Pantetheine 4'-phosphate <=> Diphosphate + Dephospho-CoA (R03035, EC 2.7.7.3). Catalysed by pantetheine-phosphate adenylyltransferase: coaD (LP475_03355).
(5) Dephospho-CoA => CoA. ATP + Dephospho-CoA <=> ADP + CoA (R00130, EC 2.7.1.24). Catalysed by dephospho-CoA kinase: LP475_05825.

[Reaction sequence 3]
(1) IMP => N6-(1,2-Dicarboxyethyl)-AMP. GTP + IMP + L-Aspartate <=> GDP + Orthophosphate + N6-(1,2-Dicarboxyethyl)-AMP (R01135, EC 6.3.4.4). Catalysed by adenylosuccinate synthase: LP475_00290.
(2) N6-(1,2-Dicarboxyethyl)-AMP => AMP. N6-(1,2-Dicarboxyethyl)-AMP <=> Fumarate + AMP (R01083, EC 4.3.2.2). Catalysed by adenylosuccinate lyase: purB (LP475_00600).
(3) AMP => ADP. ATP + AMP <=> 2 ADP (R00127, EC 2.7.4.3). Catalysed by adenylate kinase: LP475_06620.
(4) ADP => ATP. ATP + NDP <=> ADP + Nucleoside triphosphate (R00331, EC 2.7.4.6). Catalysed by nucleoside-diphosphate kinase: LP475_01110.

[Reaction sequence 4]
(1) L-Glutamine => Carbamoyl phosphate. 2 ATP + L-Glutamine + HCO3- + H2O <=> 2 ADP + Orthophosphate + L-Glutamate + Carbamoyl phosphate (R00575, EC 6.3.5.5). Catalysed by carbamoyl-phosphate synthase large subunit: LP475_04770; carbamoyl-phosphate synthase small subunit: LP475_04775.
(2) Carbamoyl phosphate => N-Carbamoyl-L-aspartate. Carbamoyl phosphate + L-Aspartate <=> Orthophosphate + N-Carbamoyl-L-aspartate (R01397, EC 2.1.3.2). Catalysed by aspartate carbamoyltransferase catalytic subunit: LP475_00540.
(3) N-Carbamoyl-L-aspartate => (S)-Dihydroorotate. (S)-Dihydroorotate + H2O <=> N-Carbamoyl-L-aspartate (R01993, EC 3.5.2.3). Catalysed by dihydroorotase: LP475_00545.
(4) (S)-Dihydroorotate => Orotate. (S)-Dihydroorotate + NAD+ <=> Orotate + H+ + NADH (R01869, EC 1.3.1.14). Catalysed by dihydroorotate dehydrogenase (NAD+) catalytic subunit: LP475_00550.
(5) Orotate + 5-Phospho-alpha-D-ribose 1-diphosphate => Orotidine 5'-phosphate. Orotidine 5'-phosphate + Diphosphate <=> Orotate + 5-Phospho-alpha-D-ribose 1-diphosphate (R01870, EC 2.4.2.10). Catalysed by orotate phosphoribosyltransferase: LP475_00560.
(6) Orotidine 5'-phosphate => UMP. Orotidine 5'-phosphate <=> UMP + CO2 (R00965, EC 4.1.1.23). Catalysed by orotidine-5'-phosphate decarboxylase: pyrF (LP475_00555).

[Reaction sequence 5 (genes listed for only part of it)]
(1) Tetrahydrofolate => 5,10-Methylenetetrahydrofolate. Reaction R00945. No gene is listed for this step.
(2) 5,10-Methylenetetrahydrofolate <=> 5,10-Methenyltetrahydrofolate. 5,10-Methylenetetrahydrofolate + NADP+ <=> 5,10-Methenyltetrahydrofolate + NADPH (R01220, EC 1.5.1.5). Catalysed by methylenetetrahydrofolate dehydrogenase (NADP+) / methenyltetrahydrofolate cyclohydrolase: LP475_05520.
(3) 5,10-Methenyltetrahydrofolate <=> 10-Formyltetrahydrofolate. 5,10-Methenyltetrahydrofolate + H2O <=> 10-Formyltetrahydrofolate + H+ (R01655, EC 3.5.4.9). Catalysed by methylenetetrahydrofolate dehydrogenase (NADP+) / methenyltetrahydrofolate cyclohydrolase: LP475_05520.
(4) 10-Formyltetrahydrofolate => Tetrahydrofolate. Tetrahydrofolate + Formate + ATP <=> ADP + Orthophosphate + 10-Formyltetrahydrofolate (R00943, EC 6.3.4.3). Catalysed by formate--tetrahydrofolate ligase: LP475_00585.

[Further reactions]
* L-Glutamate => L-Glutamyl-tRNA(Glu). tRNA(Glu) + L-Glutamate + ATP <=> L-Glutamyl-tRNA(Glu) + Diphosphate + AMP (R05578, EC 6.1.1.24). Catalysed by nondiscriminating glutamyl-tRNA synthetase: LP475_05605.
* Uroporphyrinogen III => Coproporphyrinogen III. Uroporphyrinogen III <=> Coproporphyrinogen III + 4 CO2 (R03197, EC 4.1.1.37). Catalysed by uroporphyrinogen decarboxylase: LP475_01185.
* GTP => 2,5-Diamino-6-(5-phospho-D-ribosylamino)pyrimidin-4(3H)-one. GTP + 4 H2O <=> Formate + 2,5-Diamino-6-(5-phospho-D-ribosylamino)pyrimidin-4(3H)-one + 2 Orthophosphate (R00425, EC 3.5.4.25). Catalysed by 3,4-dihydroxy 2-butanone 4-phosphate synthase / GTP cyclohydrolase II: ribB (LP475_04565).
* 5-Amino-6-(5'-phospho-D-ribitylamino)uracil => 5-Amino-6-(1-D-ribitylamino)uracil. 5-Amino-6-(5'-phospho-D-ribitylamino)uracil + H2O <=> 5-Amino-6-(1-D-ribitylamino)uracil + Orthophosphate (R07280, EC 3.1.3.104). Catalysed by 5-amino-6-(5-phospho-D-ribitylamino)uracil phosphatase: LP475_04950.
* D-Ribulose 5-phosphate => L-3,4-Dihydroxybutan-2-one 4-phosphate. D-Ribulose 5-phosphate <=> L-3,4-Dihydroxybutan-2-one 4-phosphate + Formate (R07281, EC 4.1.99.12). Catalysed by 3,4-dihydroxy 2-butanone 4-phosphate synthase: ribB.
* Riboflavin => FMN. ATP + Riboflavin <=> ADP + FMN (R00549, EC 2.7.1.26). Catalysed by riboflavin kinase / FMN adenylyltransferase: ribF (LP475_03595).
* FMN => FAD. ATP + FMN <=> Diphosphate + FAD (R00161, EC 2.7.7.2). Catalysed by riboflavin kinase / FMN adenylyltransferase: ribF.
* Adenylyl-[sulfur-carrier protein] => Thiocarboxy-[sulfur-carrier protein]. [Enzyme]-S-sulfanylcysteine + Adenylyl-[sulfur-carrier protein] + Reduced acceptor <=> AMP + Thiocarboxy-[sulfur-carrier protein] + [Enzyme]-cysteine + Acceptor (R07461, EC 2.8.1.4). Catalysed by tRNA uracil 4-sulfurtransferase: thiI (LP475_02630).
* 4-Amino-2-methyl-5-(phosphooxymethyl)pyrimidine => 4-Amino-5-hydroxymethyl-2-methylpyrimidine diphosphate. ATP + 4-Amino-2-methyl-5-(phosphooxymethyl)pyrimidine <=> ADP + 4-Amino-5-hydroxymethyl-2-methylpyrimidine diphosphate (R04509, EC 2.7.4.7). Catalysed by hydroxymethylpyrimidine/phosphomethylpyrimidine kinase: thiD (LP475_05920).
* 2,5-Diamino-6-(5-phospho-D-ribosylamino)pyrimidin-4(3H)-one => 2,5-Diamino-6-(5-phospho-D-ribitylamino)pyrimidin-4(3H)-one. 2,5-Diamino-6-(5-phospho-D-ribosylamino)pyrimidin-4(3H)-one + NADH + H+ <=> 2,5-Diamino-6-(5-phospho-D-ribitylamino)pyrimidin-4(3H)-one + NAD+ (R09375, EC 1.1.1.302). Catalysed by 2,5-diamino-6-(ribosylamino)-4(3H)-pyrimidinone 5'-phosphate reductase: LP475_00835.
* 2,5-Diamino-6-(5-phospho-D-ribosylamino)pyrimidin-4(3H)-one => 2,5-Diamino-6-(5-phospho-D-ribitylamino)pyrimidin-4(3H)-one. 2,5-Diamino-6-(5-phospho-D-ribosylamino)pyrimidin-4(3H)-one + NADPH + H+ <=> 2,5-Diamino-6-(5-phospho-D-ribitylamino)pyrimidin-4(3H)-one + NADP+ (R09376, EC 1.1.1.302). Catalysed by 2,5-diamino-6-(ribosylamino)-4(3H)-pyrimidinone 5'-phosphate reductase: LP475_00835.
* Nicotinate D-ribonucleotide => Deamino-NAD+. ATP + Nicotinate D-ribonucleotide <=> Diphosphate + Deamino-NAD+ (R03005, EC 2.7.7.18). Catalysed by nicotinate-nucleotide adenylyltransferase: LP475_05775.
* Deamino-NAD+ => NAD+. ATP + Deamino-NAD+ + Ammonia <=> AMP + Diphosphate + NAD+ (R00189, EC 6.3.1.5). Catalysed by NAD+ synthase: nadE (LP475_01585).
* Dihydropteroate => Dihydrofolate. ATP + Dihydropteroate + L-Glutamate <=> ADP + Orthophosphate + Dihydrofolate (R02237, EC 6.3.2.12, 6.3.2.17). Catalysed by dihydrofolate synthase / folylpolyglutamate synthase: LP475_02640.
* Dihydrofolate <=> Tetrahydrofolate. Tetrahydrofolate + NAD+ <=> Dihydrofolate + NADH + H+ (R00936, EC 1.5.1.3). Catalysed by dihydrofolate reductase: LP475_03895.
* Dihydrofolate <=> Tetrahydrofolate. Tetrahydrofolate + NADP+ <=> Dihydrofolate + NADPH + H+ (R00939, EC 1.5.1.3). Catalysed by dihydrofolate reductase: LP475_03895.
* D-Glucose 1-phosphate => UDP-glucose. UTP + D-Glucose 1-phosphate <=> Diphosphate + UDP-glucose (R00289, EC 2.7.7.9). Catalysed by UTP--glucose-1-phosphate uridylyltransferase: galU (LP475_02050).
* Thiamine => Thiamin diphosphate. ATP + Thiamine <=> AMP + Thiamin diphosphate (R00619, EC 2.7.6.2). Catalysed by thiamine pyrophosphokinase: LP475_05430.
* Dihydrolipoylprotein => Enzyme N6-(dihydrolipoyl)lysine. Dihydrolipoylprotein + Lipoyl-carrier protein E2 <=> Glycine cleavage system H + Enzyme N6-(dihydrolipoyl)lysine (R12432, EC 2.3.1.204). Catalysed by lipoyl-[GcvH]:protein N-lipoyltransferase: LP475_01280.
* L-Glutamate => gamma-L-Glutamyl-L-cysteine. ATP + L-Glutamate + L-Cysteine <=> ADP + Orthophosphate + gamma-L-Glutamyl-L-cysteine (R00894, EC 6.3.2.2). Catalysed by glutamate---cysteine ligase: LP475_00260, LP475_06440.
* NAD+ => NADP+. ATP + NAD+ <=> ADP + NADP+ (R00104, EC 2.7.1.23). Catalysed by NAD+ kinase: LP475_03065.
* Dihydrofolate <=> Folate. Dihydrofolate + NAD+ <=> Folate + NADH + H+ (R02235, EC 1.5.1.3). Catalysed by dihydrofolate reductase: LP475_03895.
* Folate => Tetrahydrofolate. Tetrahydrofolate + 2 NAD+ <=> Folate + 2 NADH + 2 H+ (R00937, EC 1.5.1.3). Catalysed by dihydrofolate reductase: LP475_03895.
* Tetrahydrofolate <=> THF-L-glutamate. ATP + Tetrahydrofolate + L-Glutamate <=> ADP + Orthophosphate + THF-L-glutamate (R00942, EC 6.3.2.17). Catalysed by dihydrofolate synthase / folylpolyglutamate synthase: LP475_02640.
* Folate => Tetrahydrofolate. Tetrahydrofolate + 2 NADP+ <=> Folate + 2 NADPH + 2 H+ (R00940, EC 1.5.1.3). Catalysed by dihydrofolate reductase: LP475_03895.
* Dihydrofolate <=> Folate. Dihydrofolate + NADP+ <=> Folate + NADPH + H+ (R02236, EC 1.5.1.3). Catalysed by dihydrofolate reductase: LP475_03895.
* 4-Amino-5-hydroxymethyl-2-methylpyrimidine => 4-Amino-2-methyl-5-(phosphooxymethyl)pyrimidine. ATP + 4-Amino-5-hydroxymethyl-2-methylpyrimidine <=> ADP + 4-Amino-2-methyl-5-(phosphooxymethyl)pyrimidine (R03471, EC 2.7.1.49). Catalysed by hydroxymethylpyrimidine/phosphomethylpyrimidine kinase: thiD.
* 5-(2-Hydroxyethyl)-4-methylthiazole => 4-Methyl-5-(2-phosphooxyethyl)thiazole. ATP + 5-(2-Hydroxyethyl)-4-methylthiazole <=> ADP + 4-Methyl-5-(2-phosphooxyethyl)thiazole (R04448, EC 2.7.1.50). Catalysed by hydroxyethylthiazole kinase: LP475_04100.
* Enzyme N6-(dihydrolipoyl)lysine <=> Enzyme N6-(lipoyl)lysine. Enzyme N6-(dihydrolipoyl)lysine + NAD+ <=> Enzyme N6-(lipoyl)lysine + NADH + H+ (R07618, EC 1.8.1.4). Catalysed by dihydrolipoyl dehydrogenase: lpdA (LP475_03320).
* L-Methionine => S-Adenosyl-L-methionine. Orthophosphate + Diphosphate + S-Adenosyl-L-methionine <=> ATP + L-Methionine + H2O (R00177, EC 2.5.1.6). Catalysed by S-adenosylmethionine synthetase: LP475_05945.
* Nicotinate => Nicotinate D-ribonucleotide. Nicotinate D-ribonucleotide + Diphosphate + ADP + Orthophosphate <=> Nicotinate + 5-Phospho-alpha-D-ribose 1-diphosphate + ATP + H2O + H+ (R01724, EC 6.3.4.21). Catalysed by nicotinate phosphoribosyltransferase: LP475_01580, LP475_04660.
* L-Cysteine => [Enzyme]-S-sulfanylcysteine. [Enzyme]-cysteine + L-Cysteine <=> [Enzyme]-S-sulfanylcysteine + L-Alanine (R07460, EC 2.8.1.7). Catalysed by cysteine desulfurase: LP475_02625, LP475_03200.
* Octanoic acid => [Lipoyl-carrier protein E2]-N6-octanoyl-L-lysine. ATP + Octanoic acid + Lipoyl-carrier protein E2 <=> [Lipoyl-carrier protein E2]-N6-octanoyl-L-lysine + AMP + Diphosphate (R12429, EC 6.3.1.20). Catalysed by lipoate---protein ligase: LP475_04590, LP475_05300, LP475_07890.
* 7,8-Dihydrobiopterin => Tetrahydrobiopterin. Tetrahydrobiopterin + NADP+ <=> 7,8-Dihydrobiopterin + NADPH + H+ (R11765, EC 1.5.1.3). Catalysed by dihydrofolate reductase: LP475_03895.
* THF-polyglutamate <=> THF-polyglutamate. ATP + THF-polyglutamate(n) + L-Glutamate <=> ADP + Orthophosphate + THF-polyglutamate(n+1) (R04241, EC 6.3.2.17). Catalysed by dihydrofolate synthase / folylpolyglutamate synthase: LP475_02640.

Name of this pathway: Biosynthesis of cofactors - Limosilactobacillus pontis
KEGG pathway lpon01240
Class: Pathway map

[Modules complete in this genome]
* Adenine ribonucleotide biosynthesis, IMP => ADP,ATP (M00049)
* Pyrimidine ribonucleotide biosynthesis, UMP => UDP/UTP,CDP/CTP (M00052)
* Coenzyme A biosynthesis, pantothenate => CoA (M00120)
